AGORA2 Enterococcus faecium E8sv3: NAD metabolism
Organism: Enterococcus faecium E8sv3
10 reactions and 8 genes.

- ATP + NAD+ -> ADP + H+ + NADP+ in the cytosol. NAD Kinase (EC 2.7.1.23), encoded by SI5_RS13865.
- dTTP + NAD+ -> dTDP + H+ + NADP+ in the cytosol. NAD kinase (dTTP) (EC 2.7.1.23), encoded by SI5_RS13865.
- Hydrogen peroxide + H+ + NADH -> 2 H2O + NAD+ in the cytosol. NADH peroxidase, encoded by SI5_RS04885.
- phosphate + N-Ribosylnicotinamide <-> H+ + Nicotinamide + alpha-D-Ribose 1-phosphate in the cytosol. Purine-Nucleoside Phosphorylase (EC 2.4.2.-, 2.4.2.1), encoded by SI5_RS03515 or SI5_RS03510.
- H2O + Nicotinamide -> Nicotinate + Ammonium in the cytosol. nicotinamidase (EC 3.5.1.19), encoded by SI5_RS05640.
- H+ + Nicotinate + 5-Phospho-alpha-D-ribose 1-diphosphate -> Nicotinate D-ribonucleotide + Diphosphate in the cytosol. NAPRTase (EC 2.4.2.11), encoded by SI5_RS13490.
- ATP + H+ + Nicotinate D-ribonucleotide -> Deamino-NAD+ + Diphosphate in the cytosol. Nicotinate-Nucleotide Adenylyltransferase (EC 2.7.7.1, 2.7.7.18), encoded by 1157443.3.1750_4.peg.
- ATP + Deamino-NAD+ + Ammonium -> AMP + H+ + NAD+ + Diphosphate in the cytosol. NAD synthase (nh3) (EC 6.3.1.5, 6.3.5.1), encoded by 1157443.3.2119.peg.
- 5,6-Dimethylbenzimidazole + Nicotinate D-ribonucleotide -> N1-(5-Phospho-alpha-D-ribosyl)-5,6-dimethylbenzimidazole + H+ + Nicotinate in the cytosol. Nicotinate-nucleotide dimethylbenzimidazole phosphoribosyltransferase (EC 2.4.2.21), no gene assigned.
- H+ + Nicotinate + alpha-D-Ribose 1-phosphate <-> Nicotinate D-ribonucleoside + phosphate in the cytosol. nucleotide phosphatase (EC 2.4.2.1), encoded by SI5_RS03510 or SI5_RS03515.